Arachidonic acid metabolism in Homo sapiens (part 1 of 7)
Subsystem of ecModel (SysBioChalmers/EnzymeConstrained_humanModels), a genome-scale metabolic model of Homo sapiens. It holds 1411 reactions and 129 genes.

reaction | equation | compartment | EC | gene rule | PMID
arm_HMR_0931: (arm) | arachidonate + H+ + NADPH + O2 -> pmet_HMR_0931 | cytosol | - | CYP3A43 or CYP2D6 or CYP3A5 or CYP2C18 or CYP2E1 or CYP2J2 or CYP19A1 or CYP1B1 or CYP2C9 or CYP2C8 or CYP1A1 or CYP1A2 or CYP4B1 or CYP2U1 or CYP3A4 or CYP3A7 or CYP2C19 or CYP2S1 or CYP4F11 or CYP4Z1 or CYP4F12 or CYP4X1 or CYP4F8 or CYP2B6 or CYP2F1 or CYP2A13 or CYP2A7 or CYP2A6 or ENSG00000272532 or ENSG00000275211 or ENSG00000280905 or CYP3A7-CYP3A51P or ENSG00000282966 or ENSG00000283284 | -
HMR_0931No1: (No1) | 2.1786e-05 prot_Q9HB55 [extracellular] + pmet_HMR_0931 [cytosol] -> 7-HETE [cytosol] + H2O [cytosol] + NADP+ [cytosol] | several | - | CYP3A43 | -
HMR_0931No2: (No2) | 2.1786e-05 prot_P10635 [extracellular] + pmet_HMR_0931 [cytosol] -> 7-HETE [cytosol] + H2O [cytosol] + NADP+ [cytosol] | several | - | CYP2D6 | -
HMR_0931No3: (No3) | 2.1786e-05 prot_P20815 [extracellular] + pmet_HMR_0931 [cytosol] -> 7-HETE [cytosol] + H2O [cytosol] + NADP+ [cytosol] | several | - | CYP3A5 | -
HMR_0931No4: (No4) | 2.1786e-05 prot_P33260 [extracellular] + pmet_HMR_0931 [cytosol] -> 7-HETE [cytosol] + H2O [cytosol] + NADP+ [cytosol] | several | - | CYP2C18 | -
HMR_0931No5: (No5) | 1.177e-05 prot_P05181 [extracellular] + pmet_HMR_0931 [cytosol] -> 7-HETE [cytosol] + H2O [cytosol] + NADP+ [cytosol] | several | - | CYP2E1 | -
HMR_0931No6: (No6) | 2.1786e-05 prot_P51589 [extracellular] + pmet_HMR_0931 [cytosol] -> 7-HETE [cytosol] + H2O [cytosol] + NADP+ [cytosol] | several | - | CYP2J2 | -
HMR_0931No7: (No7) | 5.3163e-06 prot_P11511 [extracellular] + pmet_HMR_0931 [cytosol] -> 7-HETE [cytosol] + H2O [cytosol] + NADP+ [cytosol] | several | - | CYP19A1 | -
HMR_0931No8: (No8) | 2.1786e-05 prot_Q16678 [extracellular] + pmet_HMR_0931 [cytosol] -> 7-HETE [cytosol] + H2O [cytosol] + NADP+ [cytosol] | several | - | CYP1B1 | -
HMR_0931No9: (No9) | 1.177e-05 prot_P11712 [extracellular] + pmet_HMR_0931 [cytosol] -> 7-HETE [cytosol] + H2O [cytosol] + NADP+ [cytosol] | several | - | CYP2C9 | -
HMR_0931No10: (No10) | 2.1786e-05 prot_P10632 [extracellular] + pmet_HMR_0931 [cytosol] -> 7-HETE [cytosol] + H2O [cytosol] + NADP+ [cytosol] | several | - | CYP2C8 | -
HMR_0931No11: (No11) | 2.1786e-05 prot_P04798 [extracellular] + pmet_HMR_0931 [cytosol] -> 7-HETE [cytosol] + H2O [cytosol] + NADP+ [cytosol] | several | - | CYP1A1 | -
HMR_0931No12: (No12) | 2.1786e-05 prot_P05177 [extracellular] + pmet_HMR_0931 [cytosol] -> 7-HETE [cytosol] + H2O [cytosol] + NADP+ [cytosol] | several | - | CYP1A2 | -
HMR_0931No13: (No13) | 2.1786e-05 prot_P13584 [extracellular] + pmet_HMR_0931 [cytosol] -> 7-HETE [cytosol] + H2O [cytosol] + NADP+ [cytosol] | several | - | CYP4B1 | -
HMR_0931No14: (No14) | 2.1786e-05 prot_Q7Z449 [extracellular] + pmet_HMR_0931 [cytosol] -> 7-HETE [cytosol] + H2O [cytosol] + NADP+ [cytosol] | several | - | CYP2U1 | -
HMR_0931No15: (No15) | 2.1786e-05 prot_P08684 [extracellular] + pmet_HMR_0931 [cytosol] -> 7-HETE [cytosol] + H2O [cytosol] + NADP+ [cytosol] | several | - | CYP3A4 | -
HMR_0931No16: (No16) | 2.1786e-05 prot_P24462 [extracellular] + pmet_HMR_0931 [cytosol] -> 7-HETE [cytosol] + H2O [cytosol] + NADP+ [cytosol] | several | - | CYP3A7 | -
HMR_0931No17: (No17) | 1.177e-05 prot_P33261 [extracellular] + pmet_HMR_0931 [cytosol] -> 7-HETE [cytosol] + H2O [cytosol] + NADP+ [cytosol] | several | - | CYP2C19 | -
HMR_0931No18: (No18) | 2.1786e-05 prot_Q96SQ9 [extracellular] + pmet_HMR_0931 [cytosol] -> 7-HETE [cytosol] + H2O [cytosol] + NADP+ [cytosol] | several | - | CYP2S1 | -
HMR_0931No19: (No19) | 0.0006065 prot_Q9HBI6 [extracellular] + pmet_HMR_0931 [cytosol] -> 7-HETE [cytosol] + H2O [cytosol] + NADP+ [cytosol] | several | - | CYP4F11 | -
HMR_0931No20: (No20) | 2.1786e-05 prot_Q86W10 [extracellular] + pmet_HMR_0931 [cytosol] -> 7-HETE [cytosol] + H2O [cytosol] + NADP+ [cytosol] | several | - | CYP4Z1 | -
HMR_0931No21: (No21) | 2.1786e-05 prot_Q9HCS2 [extracellular] + pmet_HMR_0931 [cytosol] -> 7-HETE [cytosol] + H2O [cytosol] + NADP+ [cytosol] | several | - | CYP4F12 | -
HMR_0931No22: (No22) | 2.1786e-05 prot_Q8N118 [extracellular] + pmet_HMR_0931 [cytosol] -> 7-HETE [cytosol] + H2O [cytosol] + NADP+ [cytosol] | several | - | CYP4X1 | -
HMR_0931No23: (No23) | 2.1786e-05 prot_P98187 [extracellular] + pmet_HMR_0931 [cytosol] -> 7-HETE [cytosol] + H2O [cytosol] + NADP+ [cytosol] | several | - | CYP4F8 | -
HMR_0931No24: (No24) | 1.177e-05 prot_P20813 [extracellular] + pmet_HMR_0931 [cytosol] -> 7-HETE [cytosol] + H2O [cytosol] + NADP+ [cytosol] | several | - | CYP2B6 | -
HMR_0931No25: (No25) | 2.1786e-05 prot_P24903 [extracellular] + pmet_HMR_0931 [cytosol] -> 7-HETE [cytosol] + H2O [cytosol] + NADP+ [cytosol] | several | - | CYP2F1 | -
HMR_0931No26: (No26) | 2.1786e-05 prot_Q16696 [extracellular] + pmet_HMR_0931 [cytosol] -> 7-HETE [cytosol] + H2O [cytosol] + NADP+ [cytosol] | several | - | CYP2A13 | -
HMR_0931No27: (No27) | 2.1786e-05 prot_P20853 [extracellular] + pmet_HMR_0931 [cytosol] -> 7-HETE [cytosol] + H2O [cytosol] + NADP+ [cytosol] | several | - | CYP2A7 | -
HMR_0931No28: (No28) | 1.177e-05 prot_P11509 [extracellular] + pmet_HMR_0931 [cytosol] -> 7-HETE [cytosol] + H2O [cytosol] + NADP+ [cytosol] | several | - | CYP2A6 | -
arm_HMR_0932: (arm) | arachidonate + H+ + NADPH + O2 -> pmet_HMR_0932 | cytosol | - | CYP3A43 or CYP2D6 or CYP3A5 or CYP2C18 or CYP2E1 or CYP2J2 or CYP19A1 or CYP1B1 or CYP2C9 or CYP2C8 or CYP1A1 or CYP1A2 or CYP4B1 or CYP2U1 or CYP3A4 or CYP3A7 or CYP2C19 or CYP2S1 or CYP4F11 or CYP4Z1 or CYP4F12 or CYP4X1 or CYP4F8 or CYP2B6 or CYP2F1 or CYP2A13 or CYP2A7 or CYP2A6 or ENSG00000272532 or ENSG00000275211 or ENSG00000280905 or CYP3A7-CYP3A51P or ENSG00000282966 or ENSG00000283284 | -
HMR_0932No1: (No1) | 2.1786e-05 prot_Q9HB55 [extracellular] + pmet_HMR_0932 [cytosol] -> 8-HETE [cytosol] + H2O [cytosol] + NADP+ [cytosol] | several | - | CYP3A43 | -
HMR_0932No2: (No2) | 2.1786e-05 prot_P10635 [extracellular] + pmet_HMR_0932 [cytosol] -> 8-HETE [cytosol] + H2O [cytosol] + NADP+ [cytosol] | several | - | CYP2D6 | -
HMR_0932No3: (No3) | 2.1786e-05 prot_P20815 [extracellular] + pmet_HMR_0932 [cytosol] -> 8-HETE [cytosol] + H2O [cytosol] + NADP+ [cytosol] | several | - | CYP3A5 | -
HMR_0932No4: (No4) | 2.1786e-05 prot_P33260 [extracellular] + pmet_HMR_0932 [cytosol] -> 8-HETE [cytosol] + H2O [cytosol] + NADP+ [cytosol] | several | - | CYP2C18 | -
HMR_0932No5: (No5) | 1.177e-05 prot_P05181 [extracellular] + pmet_HMR_0932 [cytosol] -> 8-HETE [cytosol] + H2O [cytosol] + NADP+ [cytosol] | several | - | CYP2E1 | -
HMR_0932No6: (No6) | 2.1786e-05 prot_P51589 [extracellular] + pmet_HMR_0932 [cytosol] -> 8-HETE [cytosol] + H2O [cytosol] + NADP+ [cytosol] | several | - | CYP2J2 | -
HMR_0932No7: (No7) | 5.3163e-06 prot_P11511 [extracellular] + pmet_HMR_0932 [cytosol] -> 8-HETE [cytosol] + H2O [cytosol] + NADP+ [cytosol] | several | - | CYP19A1 | -
HMR_0932No8: (No8) | 2.1786e-05 prot_Q16678 [extracellular] + pmet_HMR_0932 [cytosol] -> 8-HETE [cytosol] + H2O [cytosol] + NADP+ [cytosol] | several | - | CYP1B1 | -
HMR_0932No9: (No9) | 1.177e-05 prot_P11712 [extracellular] + pmet_HMR_0932 [cytosol] -> 8-HETE [cytosol] + H2O [cytosol] + NADP+ [cytosol] | several | - | CYP2C9 | -
HMR_0932No10: (No10) | 2.1786e-05 prot_P10632 [extracellular] + pmet_HMR_0932 [cytosol] -> 8-HETE [cytosol] + H2O [cytosol] + NADP+ [cytosol] | several | - | CYP2C8 | -
HMR_0932No11: (No11) | 2.1786e-05 prot_P04798 [extracellular] + pmet_HMR_0932 [cytosol] -> 8-HETE [cytosol] + H2O [cytosol] + NADP+ [cytosol] | several | - | CYP1A1 | -
HMR_0932No12: (No12) | 2.1786e-05 prot_P05177 [extracellular] + pmet_HMR_0932 [cytosol] -> 8-HETE [cytosol] + H2O [cytosol] + NADP+ [cytosol] | several | - | CYP1A2 | -
HMR_0932No13: (No13) | 2.1786e-05 prot_P13584 [extracellular] + pmet_HMR_0932 [cytosol] -> 8-HETE [cytosol] + H2O [cytosol] + NADP+ [cytosol] | several | - | CYP4B1 | -
HMR_0932No14: (No14) | 2.1786e-05 prot_Q7Z449 [extracellular] + pmet_HMR_0932 [cytosol] -> 8-HETE [cytosol] + H2O [cytosol] + NADP+ [cytosol] | several | - | CYP2U1 | -
HMR_0932No15: (No15) | 2.1786e-05 prot_P08684 [extracellular] + pmet_HMR_0932 [cytosol] -> 8-HETE [cytosol] + H2O [cytosol] + NADP+ [cytosol] | several | - | CYP3A4 | -
HMR_0932No16: (No16) | 2.1786e-05 prot_P24462 [extracellular] + pmet_HMR_0932 [cytosol] -> 8-HETE [cytosol] + H2O [cytosol] + NADP+ [cytosol] | several | - | CYP3A7 | -
HMR_0932No17: (No17) | 1.177e-05 prot_P33261 [extracellular] + pmet_HMR_0932 [cytosol] -> 8-HETE [cytosol] + H2O [cytosol] + NADP+ [cytosol] | several | - | CYP2C19 | -
HMR_0932No18: (No18) | 2.1786e-05 prot_Q96SQ9 [extracellular] + pmet_HMR_0932 [cytosol] -> 8-HETE [cytosol] + H2O [cytosol] + NADP+ [cytosol] | several | - | CYP2S1 | -
HMR_0932No19: (No19) | 0.0006065 prot_Q9HBI6 [extracellular] + pmet_HMR_0932 [cytosol] -> 8-HETE [cytosol] + H2O [cytosol] + NADP+ [cytosol] | several | - | CYP4F11 | -
HMR_0932No20: (No20) | 2.1786e-05 prot_Q86W10 [extracellular] + pmet_HMR_0932 [cytosol] -> 8-HETE [cytosol] + H2O [cytosol] + NADP+ [cytosol] | several | - | CYP4Z1 | -
HMR_0932No21: (No21) | 2.1786e-05 prot_Q9HCS2 [extracellular] + pmet_HMR_0932 [cytosol] -> 8-HETE [cytosol] + H2O [cytosol] + NADP+ [cytosol] | several | - | CYP4F12 | -
HMR_0932No22: (No22) | 2.1786e-05 prot_Q8N118 [extracellular] + pmet_HMR_0932 [cytosol] -> 8-HETE [cytosol] + H2O [cytosol] + NADP+ [cytosol] | several | - | CYP4X1 | -
HMR_0932No23: (No23) | 2.1786e-05 prot_P98187 [extracellular] + pmet_HMR_0932 [cytosol] -> 8-HETE [cytosol] + H2O [cytosol] + NADP+ [cytosol] | several | - | CYP4F8 | -
HMR_0932No24: (No24) | 1.177e-05 prot_P20813 [extracellular] + pmet_HMR_0932 [cytosol] -> 8-HETE [cytosol] + H2O [cytosol] + NADP+ [cytosol] | several | - | CYP2B6 | -
HMR_0932No25: (No25) | 2.1786e-05 prot_P24903 [extracellular] + pmet_HMR_0932 [cytosol] -> 8-HETE [cytosol] + H2O [cytosol] + NADP+ [cytosol] | several | - | CYP2F1 | -
HMR_0932No26: (No26) | 2.1786e-05 prot_Q16696 [extracellular] + pmet_HMR_0932 [cytosol] -> 8-HETE [cytosol] + H2O [cytosol] + NADP+ [cytosol] | several | - | CYP2A13 | -
HMR_0932No27: (No27) | 2.1786e-05 prot_P20853 [extracellular] + pmet_HMR_0932 [cytosol] -> 8-HETE [cytosol] + H2O [cytosol] + NADP+ [cytosol] | several | - | CYP2A7 | -
HMR_0932No28: (No28) | 1.177e-05 prot_P11509 [extracellular] + pmet_HMR_0932 [cytosol] -> 8-HETE [cytosol] + H2O [cytosol] + NADP+ [cytosol] | several | - | CYP2A6 | -
arm_HMR_0933: (arm) | arachidonate + H+ + NADPH + O2 -> pmet_HMR_0933 | cytosol | - | CYP3A43 or CYP2D6 or CYP3A5 or CYP2C18 or CYP2E1 or CYP2J2 or CYP19A1 or CYP1B1 or CYP2C9 or CYP2C8 or CYP1A1 or CYP1A2 or CYP4B1 or CYP2U1 or CYP3A4 or CYP3A7 or CYP2C19 or CYP2S1 or CYP4F11 or CYP4Z1 or CYP4F12 or CYP4X1 or CYP4F8 or CYP2B6 or CYP2F1 or CYP2A13 or CYP2A7 or CYP2A6 or ENSG00000272532 or ENSG00000275211 or ENSG00000280905 or CYP3A7-CYP3A51P or ENSG00000282966 or ENSG00000283284 | -
HMR_0933No1: (No1) | 2.1786e-05 prot_Q9HB55 [extracellular] + pmet_HMR_0933 [cytosol] -> 9-HETE [cytosol] + H2O [cytosol] + NADP+ [cytosol] | several | - | CYP3A43 | -
HMR_0933No2: (No2) | 2.1786e-05 prot_P10635 [extracellular] + pmet_HMR_0933 [cytosol] -> 9-HETE [cytosol] + H2O [cytosol] + NADP+ [cytosol] | several | - | CYP2D6 | -
HMR_0933No3: (No3) | 2.1786e-05 prot_P20815 [extracellular] + pmet_HMR_0933 [cytosol] -> 9-HETE [cytosol] + H2O [cytosol] + NADP+ [cytosol] | several | - | CYP3A5 | -
HMR_0933No4: (No4) | 2.1786e-05 prot_P33260 [extracellular] + pmet_HMR_0933 [cytosol] -> 9-HETE [cytosol] + H2O [cytosol] + NADP+ [cytosol] | several | - | CYP2C18 | -
HMR_0933No5: (No5) | 1.177e-05 prot_P05181 [extracellular] + pmet_HMR_0933 [cytosol] -> 9-HETE [cytosol] + H2O [cytosol] + NADP+ [cytosol] | several | - | CYP2E1 | -
HMR_0933No6: (No6) | 2.1786e-05 prot_P51589 [extracellular] + pmet_HMR_0933 [cytosol] -> 9-HETE [cytosol] + H2O [cytosol] + NADP+ [cytosol] | several | - | CYP2J2 | -
HMR_0933No7: (No7) | 5.3163e-06 prot_P11511 [extracellular] + pmet_HMR_0933 [cytosol] -> 9-HETE [cytosol] + H2O [cytosol] + NADP+ [cytosol] | several | - | CYP19A1 | -
HMR_0933No8: (No8) | 2.1786e-05 prot_Q16678 [extracellular] + pmet_HMR_0933 [cytosol] -> 9-HETE [cytosol] + H2O [cytosol] + NADP+ [cytosol] | several | - | CYP1B1 | -
HMR_0933No9: (No9) | 1.177e-05 prot_P11712 [extracellular] + pmet_HMR_0933 [cytosol] -> 9-HETE [cytosol] + H2O [cytosol] + NADP+ [cytosol] | several | - | CYP2C9 | -
HMR_0933No10: (No10) | 2.1786e-05 prot_P10632 [extracellular] + pmet_HMR_0933 [cytosol] -> 9-HETE [cytosol] + H2O [cytosol] + NADP+ [cytosol] | several | - | CYP2C8 | -
HMR_0933No11: (No11) | 2.1786e-05 prot_P04798 [extracellular] + pmet_HMR_0933 [cytosol] -> 9-HETE [cytosol] + H2O [cytosol] + NADP+ [cytosol] | several | - | CYP1A1 | -
HMR_0933No12: (No12) | 2.1786e-05 prot_P05177 [extracellular] + pmet_HMR_0933 [cytosol] -> 9-HETE [cytosol] + H2O [cytosol] + NADP+ [cytosol] | several | - | CYP1A2 | -
HMR_0933No13: (No13) | 2.1786e-05 prot_P13584 [extracellular] + pmet_HMR_0933 [cytosol] -> 9-HETE [cytosol] + H2O [cytosol] + NADP+ [cytosol] | several | - | CYP4B1 | -
HMR_0933No14: (No14) | 2.1786e-05 prot_Q7Z449 [extracellular] + pmet_HMR_0933 [cytosol] -> 9-HETE [cytosol] + H2O [cytosol] + NADP+ [cytosol] | several | - | CYP2U1 | -
HMR_0933No15: (No15) | 2.1786e-05 prot_P08684 [extracellular] + pmet_HMR_0933 [cytosol] -> 9-HETE [cytosol] + H2O [cytosol] + NADP+ [cytosol] | several | - | CYP3A4 | -
HMR_0933No16: (No16) | 2.1786e-05 prot_P24462 [extracellular] + pmet_HMR_0933 [cytosol] -> 9-HETE [cytosol] + H2O [cytosol] + NADP+ [cytosol] | several | - | CYP3A7 | -
HMR_0933No17: (No17) | 1.177e-05 prot_P33261 [extracellular] + pmet_HMR_0933 [cytosol] -> 9-HETE [cytosol] + H2O [cytosol] + NADP+ [cytosol] | several | - | CYP2C19 | -
HMR_0933No18: (No18) | 2.1786e-05 prot_Q96SQ9 [extracellular] + pmet_HMR_0933 [cytosol] -> 9-HETE [cytosol] + H2O [cytosol] + NADP+ [cytosol] | several | - | CYP2S1 | -
HMR_0933No19: (No19) | 0.0006065 prot_Q9HBI6 [extracellular] + pmet_HMR_0933 [cytosol] -> 9-HETE [cytosol] + H2O [cytosol] + NADP+ [cytosol] | several | - | CYP4F11 | -
HMR_0933No20: (No20) | 2.1786e-05 prot_Q86W10 [extracellular] + pmet_HMR_0933 [cytosol] -> 9-HETE [cytosol] + H2O [cytosol] + NADP+ [cytosol] | several | - | CYP4Z1 | -
HMR_0933No21: (No21) | 2.1786e-05 prot_Q9HCS2 [extracellular] + pmet_HMR_0933 [cytosol] -> 9-HETE [cytosol] + H2O [cytosol] + NADP+ [cytosol] | several | - | CYP4F12 | -
HMR_0933No22: (No22) | 2.1786e-05 prot_Q8N118 [extracellular] + pmet_HMR_0933 [cytosol] -> 9-HETE [cytosol] + H2O [cytosol] + NADP+ [cytosol] | several | - | CYP4X1 | -
HMR_0933No23: (No23) | 2.1786e-05 prot_P98187 [extracellular] + pmet_HMR_0933 [cytosol] -> 9-HETE [cytosol] + H2O [cytosol] + NADP+ [cytosol] | several | - | CYP4F8 | -
HMR_0933No24: (No24) | 1.177e-05 prot_P20813 [extracellular] + pmet_HMR_0933 [cytosol] -> 9-HETE [cytosol] + H2O [cytosol] + NADP+ [cytosol] | several | - | CYP2B6 | -
HMR_0933No25: (No25) | 2.1786e-05 prot_P24903 [extracellular] + pmet_HMR_0933 [cytosol] -> 9-HETE [cytosol] + H2O [cytosol] + NADP+ [cytosol] | several | - | CYP2F1 | -
HMR_0933No26: (No26) | 2.1786e-05 prot_Q16696 [extracellular] + pmet_HMR_0933 [cytosol] -> 9-HETE [cytosol] + H2O [cytosol] + NADP+ [cytosol] | several | - | CYP2A13 | -
HMR_0933No27: (No27) | 2.1786e-05 prot_P20853 [extracellular] + pmet_HMR_0933 [cytosol] -> 9-HETE [cytosol] + H2O [cytosol] + NADP+ [cytosol] | several | - | CYP2A7 | -
HMR_0933No28: (No28) | 1.177e-05 prot_P11509 [extracellular] + pmet_HMR_0933 [cytosol] -> 9-HETE [cytosol] + H2O [cytosol] + NADP+ [cytosol] | several | - | CYP2A6 | -
arm_HMR_0934: (arm) | arachidonate + H+ + NADPH + O2 -> pmet_HMR_0934 | cytosol | - | CYP3A43 or CYP2D6 or CYP3A5 or CYP2C18 or CYP2E1 or CYP2J2 or CYP19A1 or CYP1B1 or CYP2C9 or CYP2C8 or CYP1A1 or CYP1A2 or CYP4B1 or CYP2U1 or CYP3A4 or CYP3A7 or CYP2C19 or CYP2S1 or CYP4F11 or CYP4Z1 or CYP4F12 or CYP4X1 or CYP4F8 or CYP2B6 or CYP2F1 or CYP2A13 or CYP2A7 or CYP2A6 or ENSG00000272532 or ENSG00000275211 or ENSG00000280905 or CYP3A7-CYP3A51P or ENSG00000282966 or ENSG00000283284 | -
HMR_0934No1: (No1) | 2.1786e-05 prot_Q9HB55 [extracellular] + pmet_HMR_0934 [cytosol] -> 10-HETE [cytosol] + H2O [cytosol] + NADP+ [cytosol] | several | - | CYP3A43 | -
HMR_0934No2: (No2) | 2.1786e-05 prot_P10635 [extracellular] + pmet_HMR_0934 [cytosol] -> 10-HETE [cytosol] + H2O [cytosol] + NADP+ [cytosol] | several | - | CYP2D6 | -
HMR_0934No3: (No3) | 2.1786e-05 prot_P20815 [extracellular] + pmet_HMR_0934 [cytosol] -> 10-HETE [cytosol] + H2O [cytosol] + NADP+ [cytosol] | several | - | CYP3A5 | -
HMR_0934No4: (No4) | 2.1786e-05 prot_P33260 [extracellular] + pmet_HMR_0934 [cytosol] -> 10-HETE [cytosol] + H2O [cytosol] + NADP+ [cytosol] | several | - | CYP2C18 | -
HMR_0934No5: (No5) | 1.177e-05 prot_P05181 [extracellular] + pmet_HMR_0934 [cytosol] -> 10-HETE [cytosol] + H2O [cytosol] + NADP+ [cytosol] | several | - | CYP2E1 | -
HMR_0934No6: (No6) | 2.1786e-05 prot_P51589 [extracellular] + pmet_HMR_0934 [cytosol] -> 10-HETE [cytosol] + H2O [cytosol] + NADP+ [cytosol] | several | - | CYP2J2 | -
HMR_0934No7: (No7) | 5.3163e-06 prot_P11511 [extracellular] + pmet_HMR_0934 [cytosol] -> 10-HETE [cytosol] + H2O [cytosol] + NADP+ [cytosol] | several | - | CYP19A1 | -
HMR_0934No8: (No8) | 2.1786e-05 prot_Q16678 [extracellular] + pmet_HMR_0934 [cytosol] -> 10-HETE [cytosol] + H2O [cytosol] + NADP+ [cytosol] | several | - | CYP1B1 | -
HMR_0934No9: (No9) | 1.177e-05 prot_P11712 [extracellular] + pmet_HMR_0934 [cytosol] -> 10-HETE [cytosol] + H2O [cytosol] + NADP+ [cytosol] | several | - | CYP2C9 | -
HMR_0934No10: (No10) | 2.1786e-05 prot_P10632 [extracellular] + pmet_HMR_0934 [cytosol] -> 10-HETE [cytosol] + H2O [cytosol] + NADP+ [cytosol] | several | - | CYP2C8 | -
HMR_0934No11: (No11) | 2.1786e-05 prot_P04798 [extracellular] + pmet_HMR_0934 [cytosol] -> 10-HETE [cytosol] + H2O [cytosol] + NADP+ [cytosol] | several | - | CYP1A1 | -
HMR_0934No12: (No12) | 2.1786e-05 prot_P05177 [extracellular] + pmet_HMR_0934 [cytosol] -> 10-HETE [cytosol] + H2O [cytosol] + NADP+ [cytosol] | several | - | CYP1A2 | -
HMR_0934No13: (No13) | 2.1786e-05 prot_P13584 [extracellular] + pmet_HMR_0934 [cytosol] -> 10-HETE [cytosol] + H2O [cytosol] + NADP+ [cytosol] | several | - | CYP4B1 | -
HMR_0934No14: (No14) | 2.1786e-05 prot_Q7Z449 [extracellular] + pmet_HMR_0934 [cytosol] -> 10-HETE [cytosol] + H2O [cytosol] + NADP+ [cytosol] | several | - | CYP2U1 | -
HMR_0934No15: (No15) | 2.1786e-05 prot_P08684 [extracellular] + pmet_HMR_0934 [cytosol] -> 10-HETE [cytosol] + H2O [cytosol] + NADP+ [cytosol] | several | - | CYP3A4 | -
HMR_0934No16: (No16) | 2.1786e-05 prot_P24462 [extracellular] + pmet_HMR_0934 [cytosol] -> 10-HETE [cytosol] + H2O [cytosol] + NADP+ [cytosol] | several | - | CYP3A7 | -
HMR_0934No17: (No17) | 1.177e-05 prot_P33261 [extracellular] + pmet_HMR_0934 [cytosol] -> 10-HETE [cytosol] + H2O [cytosol] + NADP+ [cytosol] | several | - | CYP2C19 | -
HMR_0934No18: (No18) | 2.1786e-05 prot_Q96SQ9 [extracellular] + pmet_HMR_0934 [cytosol] -> 10-HETE [cytosol] + H2O [cytosol] + NADP+ [cytosol] | several | - | CYP2S1 | -
HMR_0934No19: (No19) | 0.0006065 prot_Q9HBI6 [extracellular] + pmet_HMR_0934 [cytosol] -> 10-HETE [cytosol] + H2O [cytosol] + NADP+ [cytosol] | several | - | CYP4F11 | -
HMR_0934No20: (No20) | 2.1786e-05 prot_Q86W10 [extracellular] + pmet_HMR_0934 [cytosol] -> 10-HETE [cytosol] + H2O [cytosol] + NADP+ [cytosol] | several | - | CYP4Z1 | -
HMR_0934No21: (No21) | 2.1786e-05 prot_Q9HCS2 [extracellular] + pmet_HMR_0934 [cytosol] -> 10-HETE [cytosol] + H2O [cytosol] + NADP+ [cytosol] | several | - | CYP4F12 | -
HMR_0934No22: (No22) | 2.1786e-05 prot_Q8N118 [extracellular] + pmet_HMR_0934 [cytosol] -> 10-HETE [cytosol] + H2O [cytosol] + NADP+ [cytosol] | several | - | CYP4X1 | -
HMR_0934No23: (No23) | 2.1786e-05 prot_P98187 [extracellular] + pmet_HMR_0934 [cytosol] -> 10-HETE [cytosol] + H2O [cytosol] + NADP+ [cytosol] | several | - | CYP4F8 | -
HMR_0934No24: (No24) | 1.177e-05 prot_P20813 [extracellular] + pmet_HMR_0934 [cytosol] -> 10-HETE [cytosol] + H2O [cytosol] + NADP+ [cytosol] | several | - | CYP2B6 | -
HMR_0934No25: (No25) | 2.1786e-05 prot_P24903 [extracellular] + pmet_HMR_0934 [cytosol] -> 10-HETE [cytosol] + H2O [cytosol] + NADP+ [cytosol] | several | - | CYP2F1 | -
HMR_0934No26: (No26) | 2.1786e-05 prot_Q16696 [extracellular] + pmet_HMR_0934 [cytosol] -> 10-HETE [cytosol] + H2O [cytosol] + NADP+ [cytosol] | several | - | CYP2A13 | -
HMR_0934No27: (No27) | 2.1786e-05 prot_P20853 [extracellular] + pmet_HMR_0934 [cytosol] -> 10-HETE [cytosol] + H2O [cytosol] + NADP+ [cytosol] | several | - | CYP2A7 | -
HMR_0934No28: (No28) | 1.177e-05 prot_P11509 [extracellular] + pmet_HMR_0934 [cytosol] -> 10-HETE [cytosol] + H2O [cytosol] + NADP+ [cytosol] | several | - | CYP2A6 | -
arm_HMR_0935: (arm) | arachidonate + H+ + NADPH + O2 -> pmet_HMR_0935 | cytosol | - | CYP3A43 or CYP2D6 or CYP3A5 or CYP2C18 or CYP2E1 or CYP2J2 or CYP19A1 or CYP1B1 or CYP2C9 or CYP2C8 or CYP1A1 or CYP1A2 or CYP4B1 or CYP2U1 or CYP3A4 or CYP3A7 or CYP2C19 or CYP2S1 or CYP4F11 or CYP4Z1 or CYP4F12 or CYP4X1 or CYP4F8 or CYP2B6 or CYP2F1 or CYP2A13 or CYP2A7 or CYP2A6 or ENSG00000272532 or ENSG00000275211 or ENSG00000280905 or CYP3A7-CYP3A51P or ENSG00000282966 or ENSG00000283284 | -
HMR_0935No1: (No1) | 2.1786e-05 prot_Q9HB55 [extracellular] + pmet_HMR_0935 [cytosol] -> 11-HETE [cytosol] + H2O [cytosol] + NADP+ [cytosol] | several | - | CYP3A43 | -
HMR_0935No2: (No2) | 2.1786e-05 prot_P10635 [extracellular] + pmet_HMR_0935 [cytosol] -> 11-HETE [cytosol] + H2O [cytosol] + NADP+ [cytosol] | several | - | CYP2D6 | -
HMR_0935No3: (No3) | 2.1786e-05 prot_P20815 [extracellular] + pmet_HMR_0935 [cytosol] -> 11-HETE [cytosol] + H2O [cytosol] + NADP+ [cytosol] | several | - | CYP3A5 | -
HMR_0935No4: (No4) | 2.1786e-05 prot_P33260 [extracellular] + pmet_HMR_0935 [cytosol] -> 11-HETE [cytosol] + H2O [cytosol] + NADP+ [cytosol] | several | - | CYP2C18 | -
HMR_0935No5: (No5) | 1.177e-05 prot_P05181 [extracellular] + pmet_HMR_0935 [cytosol] -> 11-HETE [cytosol] + H2O [cytosol] + NADP+ [cytosol] | several | - | CYP2E1 | -
HMR_0935No6: (No6) | 2.1786e-05 prot_P51589 [extracellular] + pmet_HMR_0935 [cytosol] -> 11-HETE [cytosol] + H2O [cytosol] + NADP+ [cytosol] | several | - | CYP2J2 | -
HMR_0935No7: (No7) | 5.3163e-06 prot_P11511 [extracellular] + pmet_HMR_0935 [cytosol] -> 11-HETE [cytosol] + H2O [cytosol] + NADP+ [cytosol] | several | - | CYP19A1 | -
HMR_0935No8: (No8) | 2.1786e-05 prot_Q16678 [extracellular] + pmet_HMR_0935 [cytosol] -> 11-HETE [cytosol] + H2O [cytosol] + NADP+ [cytosol] | several | - | CYP1B1 | -
HMR_0935No9: (No9) | 1.177e-05 prot_P11712 [extracellular] + pmet_HMR_0935 [cytosol] -> 11-HETE [cytosol] + H2O [cytosol] + NADP+ [cytosol] | several | - | CYP2C9 | -
HMR_0935No10: (No10) | 2.1786e-05 prot_P10632 [extracellular] + pmet_HMR_0935 [cytosol] -> 11-HETE [cytosol] + H2O [cytosol] + NADP+ [cytosol] | several | - | CYP2C8 | -
HMR_0935No11: (No11) | 2.1786e-05 prot_P04798 [extracellular] + pmet_HMR_0935 [cytosol] -> 11-HETE [cytosol] + H2O [cytosol] + NADP+ [cytosol] | several | - | CYP1A1 | -
HMR_0935No12: (No12) | 2.1786e-05 prot_P05177 [extracellular] + pmet_HMR_0935 [cytosol] -> 11-HETE [cytosol] + H2O [cytosol] + NADP+ [cytosol] | several | - | CYP1A2 | -
HMR_0935No13: (No13) | 2.1786e-05 prot_P13584 [extracellular] + pmet_HMR_0935 [cytosol] -> 11-HETE [cytosol] + H2O [cytosol] + NADP+ [cytosol] | several | - | CYP4B1 | -
HMR_0935No14: (No14) | 2.1786e-05 prot_Q7Z449 [extracellular] + pmet_HMR_0935 [cytosol] -> 11-HETE [cytosol] + H2O [cytosol] + NADP+ [cytosol] | several | - | CYP2U1 | -
HMR_0935No15: (No15) | 2.1786e-05 prot_P08684 [extracellular] + pmet_HMR_0935 [cytosol] -> 11-HETE [cytosol] + H2O [cytosol] + NADP+ [cytosol] | several | - | CYP3A4 | -
HMR_0935No16: (No16) | 2.1786e-05 prot_P24462 [extracellular] + pmet_HMR_0935 [cytosol] -> 11-HETE [cytosol] + H2O [cytosol] + NADP+ [cytosol] | several | - | CYP3A7 | -
HMR_0935No17: (No17) | 1.177e-05 prot_P33261 [extracellular] + pmet_HMR_0935 [cytosol] -> 11-HETE [cytosol] + H2O [cytosol] + NADP+ [cytosol] | several | - | CYP2C19 | -
HMR_0935No18: (No18) | 2.1786e-05 prot_Q96SQ9 [extracellular] + pmet_HMR_0935 [cytosol] -> 11-HETE [cytosol] + H2O [cytosol] + NADP+ [cytosol] | several | - | CYP2S1 | -
HMR_0935No19: (No19) | 0.0006065 prot_Q9HBI6 [extracellular] + pmet_HMR_0935 [cytosol] -> 11-HETE [cytosol] + H2O [cytosol] + NADP+ [cytosol] | several | - | CYP4F11 | -
HMR_0935No20: (No20) | 2.1786e-05 prot_Q86W10 [extracellular] + pmet_HMR_0935 [cytosol] -> 11-HETE [cytosol] + H2O [cytosol] + NADP+ [cytosol] | several | - | CYP4Z1 | -
HMR_0935No21: (No21) | 2.1786e-05 prot_Q9HCS2 [extracellular] + pmet_HMR_0935 [cytosol] -> 11-HETE [cytosol] + H2O [cytosol] + NADP+ [cytosol] | several | - | CYP4F12 | -
HMR_0935No22: (No22) | 2.1786e-05 prot_Q8N118 [extracellular] + pmet_HMR_0935 [cytosol] -> 11-HETE [cytosol] + H2O [cytosol] + NADP+ [cytosol] | several | - | CYP4X1 | -
HMR_0935No23: (No23) | 2.1786e-05 prot_P98187 [extracellular] + pmet_HMR_0935 [cytosol] -> 11-HETE [cytosol] + H2O [cytosol] + NADP+ [cytosol] | several | - | CYP4F8 | -
HMR_0935No24: (No24) | 1.177e-05 prot_P20813 [extracellular] + pmet_HMR_0935 [cytosol] -> 11-HETE [cytosol] + H2O [cytosol] + NADP+ [cytosol] | several | - | CYP2B6 | -
HMR_0935No25: (No25) | 2.1786e-05 prot_P24903 [extracellular] + pmet_HMR_0935 [cytosol] -> 11-HETE [cytosol] + H2O [cytosol] + NADP+ [cytosol] | several | - | CYP2F1 | -
HMR_0935No26: (No26) | 2.1786e-05 prot_Q16696 [extracellular] + pmet_HMR_0935 [cytosol] -> 11-HETE [cytosol] + H2O [cytosol] + NADP+ [cytosol] | several | - | CYP2A13 | -
HMR_0935No27: (No27) | 2.1786e-05 prot_P20853 [extracellular] + pmet_HMR_0935 [cytosol] -> 11-HETE [cytosol] + H2O [cytosol] + NADP+ [cytosol] | several | - | CYP2A7 | -
HMR_0935No28: (No28) | 1.177e-05 prot_P11509 [extracellular] + pmet_HMR_0935 [cytosol] -> 11-HETE [cytosol] + H2O [cytosol] + NADP+ [cytosol] | several | - | CYP2A6 | -
arm_HMR_0936: (arm) | arachidonate + H+ + NADPH + O2 -> pmet_HMR_0936 | cytosol | - | CYP3A43 or CYP2D6 or CYP3A5 or CYP2C18 or CYP2E1 or CYP2J2 or CYP19A1 or CYP1B1 or CYP2C9 or CYP2C8 or CYP1A1 or CYP1A2 or CYP4B1 or CYP2U1 or CYP3A4 or CYP3A7 or CYP2C19 or CYP2S1 or CYP4F11 or CYP4Z1 or CYP4F12 or CYP4X1 or CYP4F8 or CYP2B6 or CYP2F1 or CYP2A13 or CYP2A7 or CYP2A6 or ENSG00000272532 or ENSG00000275211 or ENSG00000280905 or CYP3A7-CYP3A51P or ENSG00000282966 or ENSG00000283284 | -
HMR_0936No1: (No1) | 2.1786e-05 prot_Q9HB55 [extracellular] + pmet_HMR_0936 [cytosol] -> 13-HETE [cytosol] + H2O [cytosol] + NADP+ [cytosol] | several | - | CYP3A43 | -
HMR_0936No2: (No2) | 2.1786e-05 prot_P10635 [extracellular] + pmet_HMR_0936 [cytosol] -> 13-HETE [cytosol] + H2O [cytosol] + NADP+ [cytosol] | several | - | CYP2D6 | -
HMR_0936No3: (No3) | 2.1786e-05 prot_P20815 [extracellular] + pmet_HMR_0936 [cytosol] -> 13-HETE [cytosol] + H2O [cytosol] + NADP+ [cytosol] | several | - | CYP3A5 | -
HMR_0936No4: (No4) | 2.1786e-05 prot_P33260 [extracellular] + pmet_HMR_0936 [cytosol] -> 13-HETE [cytosol] + H2O [cytosol] + NADP+ [cytosol] | several | - | CYP2C18 | -
HMR_0936No5: (No5) | 1.177e-05 prot_P05181 [extracellular] + pmet_HMR_0936 [cytosol] -> 13-HETE [cytosol] + H2O [cytosol] + NADP+ [cytosol] | several | - | CYP2E1 | -
HMR_0936No6: (No6) | 2.1786e-05 prot_P51589 [extracellular] + pmet_HMR_0936 [cytosol] -> 13-HETE [cytosol] + H2O [cytosol] + NADP+ [cytosol] | several | - | CYP2J2 | -
HMR_0936No7: (No7) | 5.3163e-06 prot_P11511 [extracellular] + pmet_HMR_0936 [cytosol] -> 13-HETE [cytosol] + H2O [cytosol] + NADP+ [cytosol] | several | - | CYP19A1 | -
HMR_0936No8: (No8) | 2.1786e-05 prot_Q16678 [extracellular] + pmet_HMR_0936 [cytosol] -> 13-HETE [cytosol] + H2O [cytosol] + NADP+ [cytosol] | several | - | CYP1B1 | -
HMR_0936No9: (No9) | 1.177e-05 prot_P11712 [extracellular] + pmet_HMR_0936 [cytosol] -> 13-HETE [cytosol] + H2O [cytosol] + NADP+ [cytosol] | several | - | CYP2C9 | -
HMR_0936No10: (No10) | 2.1786e-05 prot_P10632 [extracellular] + pmet_HMR_0936 [cytosol] -> 13-HETE [cytosol] + H2O [cytosol] + NADP+ [cytosol] | several | - | CYP2C8 | -
HMR_0936No11: (No11) | 2.1786e-05 prot_P04798 [extracellular] + pmet_HMR_0936 [cytosol] -> 13-HETE [cytosol] + H2O [cytosol] + NADP+ [cytosol] | several | - | CYP1A1 | -
HMR_0936No12: (No12) | 2.1786e-05 prot_P05177 [extracellular] + pmet_HMR_0936 [cytosol] -> 13-HETE [cytosol] + H2O [cytosol] + NADP+ [cytosol] | several | - | CYP1A2 | -
HMR_0936No13: (No13) | 2.1786e-05 prot_P13584 [extracellular] + pmet_HMR_0936 [cytosol] -> 13-HETE [cytosol] + H2O [cytosol] + NADP+ [cytosol] | several | - | CYP4B1 | -
HMR_0936No14: (No14) | 2.1786e-05 prot_Q7Z449 [extracellular] + pmet_HMR_0936 [cytosol] -> 13-HETE [cytosol] + H2O [cytosol] + NADP+ [cytosol] | several | - | CYP2U1 | -
HMR_0936No15: (No15) | 2.1786e-05 prot_P08684 [extracellular] + pmet_HMR_0936 [cytosol] -> 13-HETE [cytosol] + H2O [cytosol] + NADP+ [cytosol] | several | - | CYP3A4 | -
HMR_0936No16: (No16) | 2.1786e-05 prot_P24462 [extracellular] + pmet_HMR_0936 [cytosol] -> 13-HETE [cytosol] + H2O [cytosol] + NADP+ [cytosol] | several | - | CYP3A7 | -
HMR_0936No17: (No17) | 1.177e-05 prot_P33261 [extracellular] + pmet_HMR_0936 [cytosol] -> 13-HETE [cytosol] + H2O [cytosol] + NADP+ [cytosol] | several | - | CYP2C19 | -
HMR_0936No18: (No18) | 2.1786e-05 prot_Q96SQ9 [extracellular] + pmet_HMR_0936 [cytosol] -> 13-HETE [cytosol] + H2O [cytosol] + NADP+ [cytosol] | several | - | CYP2S1 | -
HMR_0936No19: (No19) | 0.0006065 prot_Q9HBI6 [extracellular] + pmet_HMR_0936 [cytosol] -> 13-HETE [cytosol] + H2O [cytosol] + NADP+ [cytosol] | several | - | CYP4F11 | -
HMR_0936No20: (No20) | 2.1786e-05 prot_Q86W10 [extracellular] + pmet_HMR_0936 [cytosol] -> 13-HETE [cytosol] + H2O [cytosol] + NADP+ [cytosol] | several | - | CYP4Z1 | -
HMR_0936No21: (No21) | 2.1786e-05 prot_Q9HCS2 [extracellular] + pmet_HMR_0936 [cytosol] -> 13-HETE [cytosol] + H2O [cytosol] + NADP+ [cytosol] | several | - | CYP4F12 | -
HMR_0936No22: (No22) | 2.1786e-05 prot_Q8N118 [extracellular] + pmet_HMR_0936 [cytosol] -> 13-HETE [cytosol] + H2O [cytosol] + NADP+ [cytosol] | several | - | CYP4X1 | -
HMR_0936No23: (No23) | 2.1786e-05 prot_P98187 [extracellular] + pmet_HMR_0936 [cytosol] -> 13-HETE [cytosol] + H2O [cytosol] + NADP+ [cytosol] | several | - | CYP4F8 | -
HMR_0936No24: (No24) | 1.177e-05 prot_P20813 [extracellular] + pmet_HMR_0936 [cytosol] -> 13-HETE [cytosol] + H2O [cytosol] + NADP+ [cytosol] | several | - | CYP2B6 | -
HMR_0936No25: (No25) | 2.1786e-05 prot_P24903 [extracellular] + pmet_HMR_0936 [cytosol] -> 13-HETE [cytosol] + H2O [cytosol] + NADP+ [cytosol] | several | - | CYP2F1 | -
HMR_0936No26: (No26) | 2.1786e-05 prot_Q16696 [extracellular] + pmet_HMR_0936 [cytosol] -> 13-HETE [cytosol] + H2O [cytosol] + NADP+ [cytosol] | several | - | CYP2A13 | -
HMR_0936No27: (No27) | 2.1786e-05 prot_P20853 [extracellular] + pmet_HMR_0936 [cytosol] -> 13-HETE [cytosol] + H2O [cytosol] + NADP+ [cytosol] | several | - | CYP2A7 | -
HMR_0936No28: (No28) | 1.177e-05 prot_P11509 [extracellular] + pmet_HMR_0936 [cytosol] -> 13-HETE [cytosol] + H2O [cytosol] + NADP+ [cytosol] | several | - | CYP2A6 | -
arm_HMR_0937: (arm) | arachidonate + H+ + NADPH + O2 -> pmet_HMR_0937 | cytosol | - | CYP3A43 or CYP2D6 or CYP3A5 or CYP2C18 or CYP2E1 or CYP2J2 or CYP19A1 or CYP1B1 or CYP2C9 or CYP2C8 or CYP1A1 or CYP1A2 or CYP4B1 or CYP2U1 or CYP3A4 or CYP3A7 or CYP2C19 or CYP2S1 or CYP4F11 or CYP4Z1 or CYP4F12 or CYP4X1 or CYP4F8 or CYP2B6 or CYP2F1 or CYP2A13 or CYP2A7 or CYP2A6 or ENSG00000272532 or ENSG00000275211 or ENSG00000280905 or ENSG00000282966 or ENSG00000283284 | -
HMR_0937No1: (No1) | 2.1786e-05 prot_Q9HB55 [extracellular] + pmet_HMR_0937 [cytosol] -> 16(R)-HETE [cytosol] + H2O [cytosol] + NADP+ [cytosol] | several | - | CYP3A43 | -
HMR_0937No2: (No2) | 2.1786e-05 prot_P10635 [extracellular] + pmet_HMR_0937 [cytosol] -> 16(R)-HETE [cytosol] + H2O [cytosol] + NADP+ [cytosol] | several | - | CYP2D6 | -
HMR_0937No3: (No3) | 2.1786e-05 prot_P20815 [extracellular] + pmet_HMR_0937 [cytosol] -> 16(R)-HETE [cytosol] + H2O [cytosol] + NADP+ [cytosol] | several | - | CYP3A5 | -
HMR_0937No4: (No4) | 2.1786e-05 prot_P33260 [extracellular] + pmet_HMR_0937 [cytosol] -> 16(R)-HETE [cytosol] + H2O [cytosol] + NADP+ [cytosol] | several | - | CYP2C18 | -
HMR_0937No5: (No5) | 1.177e-05 prot_P05181 [extracellular] + pmet_HMR_0937 [cytosol] -> 16(R)-HETE [cytosol] + H2O [cytosol] + NADP+ [cytosol] | several | - | CYP2E1 | -
HMR_0937No6: (No6) | 2.1786e-05 prot_P51589 [extracellular] + pmet_HMR_0937 [cytosol] -> 16(R)-HETE [cytosol] + H2O [cytosol] + NADP+ [cytosol] | several | - | CYP2J2 | -
HMR_0937No7: (No7) | 5.3163e-06 prot_P11511 [extracellular] + pmet_HMR_0937 [cytosol] -> 16(R)-HETE [cytosol] + H2O [cytosol] + NADP+ [cytosol] | several | - | CYP19A1 | -
HMR_0937No8: (No8) | 2.1786e-05 prot_Q16678 [extracellular] + pmet_HMR_0937 [cytosol] -> 16(R)-HETE [cytosol] + H2O [cytosol] + NADP+ [cytosol] | several | - | CYP1B1 | -
HMR_0937No9: (No9) | 1.177e-05 prot_P11712 [extracellular] + pmet_HMR_0937 [cytosol] -> 16(R)-HETE [cytosol] + H2O [cytosol] + NADP+ [cytosol] | several | - | CYP2C9 | -
HMR_0937No10: (No10) | 2.1786e-05 prot_P10632 [extracellular] + pmet_HMR_0937 [cytosol] -> 16(R)-HETE [cytosol] + H2O [cytosol] + NADP+ [cytosol] | several | - | CYP2C8 | -
HMR_0937No11: (No11) | 2.1786e-05 prot_P04798 [extracellular] + pmet_HMR_0937 [cytosol] -> 16(R)-HETE [cytosol] + H2O [cytosol] + NADP+ [cytosol] | several | - | CYP1A1 | -
HMR_0937No12: (No12) | 2.1786e-05 prot_P05177 [extracellular] + pmet_HMR_0937 [cytosol] -> 16(R)-HETE [cytosol] + H2O [cytosol] + NADP+ [cytosol] | several | - | CYP1A2 | -
HMR_0937No13: (No13) | 2.1786e-05 prot_P13584 [extracellular] + pmet_HMR_0937 [cytosol] -> 16(R)-HETE [cytosol] + H2O [cytosol] + NADP+ [cytosol] | several | - | CYP4B1 | -
HMR_0937No14: (No14) | 2.1786e-05 prot_Q7Z449 [extracellular] + pmet_HMR_0937 [cytosol] -> 16(R)-HETE [cytosol] + H2O [cytosol] + NADP+ [cytosol] | several | - | CYP2U1 | -
HMR_0937No15: (No15) | 2.1786e-05 prot_P08684 [extracellular] + pmet_HMR_0937 [cytosol] -> 16(R)-HETE [cytosol] + H2O [cytosol] + NADP+ [cytosol] | several | - | CYP3A4 | -
HMR_0937No16: (No16) | 2.1786e-05 prot_P24462 [extracellular] + pmet_HMR_0937 [cytosol] -> 16(R)-HETE [cytosol] + H2O [cytosol] + NADP+ [cytosol] | several | - | CYP3A7 | -
HMR_0937No17: (No17) | 1.177e-05 prot_P33261 [extracellular] + pmet_HMR_0937 [cytosol] -> 16(R)-HETE [cytosol] + H2O [cytosol] + NADP+ [cytosol] | several | - | CYP2C19 | -
HMR_0937No18: (No18) | 2.1786e-05 prot_Q96SQ9 [extracellular] + pmet_HMR_0937 [cytosol] -> 16(R)-HETE [cytosol] + H2O [cytosol] + NADP+ [cytosol] | several | - | CYP2S1 | -
HMR_0937No19: (No19) | 0.0006065 prot_Q9HBI6 [extracellular] + pmet_HMR_0937 [cytosol] -> 16(R)-HETE [cytosol] + H2O [cytosol] + NADP+ [cytosol] | several | - | CYP4F11 | -
HMR_0937No20: (No20) | 2.1786e-05 prot_Q86W10 [extracellular] + pmet_HMR_0937 [cytosol] -> 16(R)-HETE [cytosol] + H2O [cytosol] + NADP+ [cytosol] | several | - | CYP4Z1 | -
HMR_0937No21: (No21) | 2.1786e-05 prot_Q9HCS2 [extracellular] + pmet_HMR_0937 [cytosol] -> 16(R)-HETE [cytosol] + H2O [cytosol] + NADP+ [cytosol] | several | - | CYP4F12 | -
HMR_0937No22: (No22) | 2.1786e-05 prot_Q8N118 [extracellular] + pmet_HMR_0937 [cytosol] -> 16(R)-HETE [cytosol] + H2O [cytosol] + NADP+ [cytosol] | several | - | CYP4X1 | -
HMR_0937No23: (No23) | 2.1786e-05 prot_P98187 [extracellular] + pmet_HMR_0937 [cytosol] -> 16(R)-HETE [cytosol] + H2O [cytosol] + NADP+ [cytosol] | several | - | CYP4F8 | -
HMR_0937No24: (No24) | 1.177e-05 prot_P20813 [extracellular] + pmet_HMR_0937 [cytosol] -> 16(R)-HETE [cytosol] + H2O [cytosol] + NADP+ [cytosol] | several | - | CYP2B6 | -
HMR_0937No25: (No25) | 2.1786e-05 prot_P24903 [extracellular] + pmet_HMR_0937 [cytosol] -> 16(R)-HETE [cytosol] + H2O [cytosol] + NADP+ [cytosol] | several | - | CYP2F1 | -
HMR_0937No26: (No26) | 2.1786e-05 prot_Q16696 [extracellular] + pmet_HMR_0937 [cytosol] -> 16(R)-HETE [cytosol] + H2O [cytosol] + NADP+ [cytosol] | several | - | CYP2A13 | -
HMR_0937No27: (No27) | 2.1786e-05 prot_P20853 [extracellular] + pmet_HMR_0937 [cytosol] -> 16(R)-HETE [cytosol] + H2O [cytosol] + NADP+ [cytosol] | several | - | CYP2A7 | -
HMR_0937No28: (No28) | 1.177e-05 prot_P11509 [extracellular] + pmet_HMR_0937 [cytosol] -> 16(R)-HETE [cytosol] + H2O [cytosol] + NADP+ [cytosol] | several | - | CYP2A6 | -
arm_HMR_0938: (arm) | arachidonate + H+ + NADPH + O2 -> pmet_HMR_0938 | cytosol | - | CYP3A43 or CYP2D6 or CYP3A5 or CYP2C18 or CYP2E1 or CYP2J2 or CYP19A1 or CYP1B1 or CYP2C9 or CYP2C8 or CYP1A1 or CYP1A2 or CYP4B1 or CYP2U1 or CYP3A4 or CYP3A7 or CYP2C19 or CYP2S1 or CYP4F11 or CYP4Z1 or CYP4F12 or CYP4X1 or CYP4F8 or CYP2B6 or CYP2F1 or CYP2A13 or CYP2A7 or CYP2A6 or ENSG00000272532 or ENSG00000275211 or ENSG00000280905 or CYP3A7-CYP3A51P or ENSG00000282966 or ENSG00000283284 | -
HMR_0938No1: (No1) | 2.1786e-05 prot_Q9HB55 [extracellular] + pmet_HMR_0938 [cytosol] -> 17-HETE [cytosol] + H2O [cytosol] + NADP+ [cytosol] | several | - | CYP3A43 | -
HMR_0938No2: (No2) | 2.1786e-05 prot_P10635 [extracellular] + pmet_HMR_0938 [cytosol] -> 17-HETE [cytosol] + H2O [cytosol] + NADP+ [cytosol] | several | - | CYP2D6 | -